AGORA2 Escherichia coli E22: Nucleotide salvage pathway
Organism: Escherichia coli E22
4 reactions and 6 genes.

1. Adenine Phosphoribosyltransferase (ADPT), EC 2.4.2.7, 2.4.2.8
   Adenine + 5-Phospho-alpha-D-ribose 1-diphosphate -> AMP + Diphosphate  (cytosol)
   Genes: WP_000127356.1 or ECE22_RS13440
   Rhea 16612; KEGG R00190; MetaNetX MNXR95482

2. Guanine Phosphoribosyltransferase (GUAPRT), EC 2.4.2.22, 2.4.2.7, 2.4.2.8
   Guanine + 5-Phospho-alpha-D-ribose 1-diphosphate -> GMP + Diphosphate  (cytosol)
   Genes: ECE22_RS08625 or ECE22_RS07930
   Rhea 25427; KEGG R01229; MetaNetX MNXR100409

3. Hypoxanthine Phosphoribosyltransferase (Hypoxanthine) (HXPRT), EC 2.4.2.8
   Hypoxanthine + 5-Phospho-alpha-D-ribose 1-diphosphate -> IMP + Diphosphate  (cytosol)
   Genes: ECE22_RS08625
   Rhea 17976; KEGG R01132; MetaNetX MNXR100752

4. uracil phosphoribosyltransferase (UPPRT), EC 2.4.2.9
   5-Phospho-alpha-D-ribose 1-diphosphate + uracil -> Diphosphate + UMP  (cytosol)
   Genes: unknown gene and (ECE22_RS16550 or WP_001295473.1)
   KEGG R00966; MetaNetX MNXR105142